One subsystem of AGORA2 Escherichia coli KTE196, a genome-scale metabolic model of Escherichia coli KTE196, version 2.01: 23 reactions and 22 genes.

- 2 ATP + L-glutamine + Water + Bicarbonate → 2 ADP + Carbamoyl phosphate + L-glutamate + 2 proton + hydrogenphosphate in the cytosol. Carbamoyl-Phosphate Synthase (Glutamine-Hydrolysing) (EC 6.3.5.5), encoded by 1181742.3.757_4.peg or 1181742.3.758_1.peg.
- L-aspartate + Carbamoyl phosphate → N-Carbamoyl-L-aspartate + proton + hydrogenphosphate in the cytosol. aspartate carbamoyltransferase (EC 2.1.3.2), encoded by 1181742.3.504_5.peg.
- (S)-dihydroorotate + Water ⇌ N-Carbamoyl-L-aspartate + proton in the cytosol. Dihydroorotase (EC 3.5.2.3), encoded by 1181742.3.1780_6.peg.
- ATP + L-glutamine + Water + UTP → ADP + CTP + L-glutamate + 2 proton + hydrogenphosphate in the cytosol. CTP Synthase (Glutamine) (EC 6.3.4.2), encoded by 1181742.3.3620_19.peg.
- (S)-dihydroorotate + Ubiquinone-8 → Orotate + Ubiquinol-8 in the cytosol. dihydoorotic acid dehydrogenase (quinone8) (EC 1.3.5.2), encoded by 1181742.3.1666_12.peg.
- Orotate + 5-Phospho-alpha-D-ribose 1-diphosphate → Orotidine 5-phosphate + Diphosphate in the cytosol. Orotidine-5-phosphate pyrophosphate phosphoribosyltransferase (EC 2.4.2.10), encoded by 1181742.3.4509_13.peg.
- proton + Orotidine 5-phosphate → Carbon dioxide + UMP in the cytosol. Orotidine-5-Phosphate Decarboxylase (EC 4.1.1.23), encoded by 1181742.3.2059_14.peg.
- (S)-dihydroorotate + Menaquinone 8 → Menaquinol 8 + Orotate in the cytosol. dihydroorotic acid (menaquinone-8) (EC 1.3.5.2), encoded by 1181742.3.1666_12.peg.
- ATP + Uridine → ADP + proton + UMP in the cytosol. Uridine Kinase (ATP:Uridine) (EC 2.7.1.213, 2.7.1.48), encoded by A153_RS08260 or WP_001295424.1 or (WP_000808388.1 or A153_RS04905).
- Cytidine + dCTP → CMP + dCDP + proton in the cytosol. cytidine kinase (dCTP:Cytidine) (EC 2.7.1.48), encoded by A153_RS08260 or (A153_RS04905 or WP_000808388.1).
- Cytidine + dUTP → CMP + dUDP + proton in the cytosol. cytidine kinase (dUTP:Cytidine) (EC 2.7.1.48), encoded by A153_RS08260 or (A153_RS04905 or WP_000808388.1).
- Cytidine + dATP → CMP + dADP + proton in the cytosol. cytidine kinase (dATP:Cytidine) (EC 2.7.1.48), encoded by A153_RS08260 or (A153_RS04905 or WP_000808388.1).
- Cytidine + dGTP → CMP + dGDP + proton in the cytosol. cytidine kinase (dGTP:Cytidine) (EC 2.7.1.48), encoded by A153_RS08260 or (A153_RS04905 or WP_000808388.1).
- Cytidine + dTTP → CMP + dTDP + proton in the cytosol. cytidine kinase (dTTP:Cytidine) (EC 2.7.1.48), encoded by A153_RS08260 or (A153_RS04905 or WP_000808388.1).
- GTP + Uridine → GDP + proton + UMP in the cytosol. uridine kinase (GTP:Uridine) (EC 2.7.1.48), encoded by A153_RS08260 or WP_001295424.1 or (A153_RS04905 or WP_000808388.1).
- ITP(3-) + Uridine → proton + IDP(3-) + UMP in the cytosol. uridine kinase (ITP:Uridine) (EC 2.7.1.48), encoded by A153_RS08260 or WP_001295424.1 or (A153_RS04905 or WP_000808388.1).
- Uridine + UTP → proton + UDP + UMP in the cytosol. uridine kinase (UTP:Uridine) (EC 2.7.1.48), encoded by A153_RS08260 or (WP_000808388.1 or A153_RS04905).
- dCTP + Uridine → dCDP + proton + UMP in the cytosol. uridine kinase (dCTP:Uridine) (EC 2.7.1.48), encoded by A153_RS08260 or (WP_000808388.1 or A153_RS04905).
- dUTP + Uridine → dUDP + proton + UMP in the cytosol. uridine kinase (dUTP:Uridine) (EC 2.7.1.48), encoded by A153_RS08260 or (A153_RS04905 or WP_000808388.1).
- dATP + Uridine → dADP + proton + UMP in the cytosol. uridine kinase (dATP:Uridine) (EC 2.7.1.48), encoded by A153_RS08260 or (WP_000808388.1 or A153_RS04905).
- dGTP + Uridine → dGDP + proton + UMP in the cytosol. uridine kinase (dGTP:Uridine) (EC 2.7.1.48), encoded by A153_RS08260 or (WP_000808388.1 or A153_RS04905).
- dTTP + Uridine → dTDP + proton + UMP in the cytosol. uridine kinase (dTTP:Uridine) (EC 2.7.1.48), encoded by A153_RS08260 or (WP_000808388.1 or A153_RS04905).
- alpha-D-Ribose 5-phosphate + uracil ⇌ Water + Pseudouridine 5-phosphate in the cytosol. yUMP synthetase (EC 4.2.1.70), encoded by (A153_RS07080 and A153_RS03015) or (A153_RS07700 and A153_RS18500 and (A153_RS13660 or WP_000846342.1) and A153_RS13415 and (WP_000079092.1 or A153_RS05805) and A153_RS12535).

Genes: 1181742.3.504_5.peg, 1181742.3.757_4.peg, 1181742.3.758_1.peg, 1181742.3.3620_19.peg, 1181742.3.1666_12.peg, 1181742.3.1780_6.peg, 1181742.3.2059_14.peg, 1181742.3.4509_13.peg, A153_RS08260, WP_001295424.1, WP_000808388.1, A153_RS04905, A153_RS07080, A153_RS03015, A153_RS07700, A153_RS18500, A153_RS13660, WP_000846342.1, A153_RS13415, WP_000079092.1, A153_RS05805, A153_RS12535

Subsystem: Pyrimidine synthesis